A KEGG organism pathway
Organism: Metapseudomonas lalkuanensis (Prokaryotes > Bacteria > other Gammaproteobacteria > Metapseudomonas) (part 3 of 3)
Projected from a reference pathway through KEGG orthologs, so not all of it need apply to this organism.

Further reactions:
* Phosphatidate <=> 1-Acyl-sn-glycerol 3-phosphate. Phosphatidate + CoA <=> 1-Acyl-sn-glycerol 3-phosphate + Acyl-CoA (R02241, EC 2.3.1.51). Catalysed by 1-acyl-sn-glycerol-3-phosphate acyltransferase: FXN65_00035, FXN65_19470.
* 1,2-Diacyl-sn-glycerol <=> Phosphatidate. ATP + 1,2-Diacyl-sn-glycerol <=> ADP + Phosphatidate (R02240, EC 2.7.1.107). Catalysed by diacylglycerol kinase (ATP): FXN65_21735.
* ADP <=> ATP. ATP + NDP <=> ADP + Nucleoside triphosphate (R00331, EC 2.7.4.6). Catalysed by nucleoside-diphosphate kinase: FXN65_05330.
* L-Glutamate 5-semialdehyde <=> L-Glutamyl 5-phosphate. L-Glutamate 5-semialdehyde + Orthophosphate + NADP+ <=> L-Glutamyl 5-phosphate + NADPH + H+ (R03313, EC 1.2.1.41). Catalysed by glutamate-5-semialdehyde dehydrogenase: FXN65_03605.
* N-Acetyl-L-glutamate 5-semialdehyde <=> N-Acetyl-L-glutamate 5-phosphate. N-Acetyl-L-glutamate 5-semialdehyde + Orthophosphate + NADP+ <=> N-Acetyl-L-glutamate 5-phosphate + NADPH + H+ (R03443, EC 1.2.1.38). Catalysed by N-acetyl-gamma-glutamyl-phosphate reductase: FXN65_02760.
* L-Ornithine <=> Putrescine. L-Ornithine <=> Putrescine + CO2 (R00670, EC 4.1.1.17). Catalysed by ornithine decarboxylase: FXN65_04540.
* S-Adenosylmethioninamine + Putrescine <=> Spermidine. S-Adenosylmethioninamine + Putrescine <=> 5'-Methylthioadenosine + Spermidine (R01920, EC 2.5.1.16). Catalysed by spermidine synthase: speE (FXN65_18260).
* sn-Glycerol 3-phosphate <=> Glycerone phosphate. sn-Glycerol 3-phosphate + NAD+ <=> Glycerone phosphate + NADH + H+ (R00842, EC 1.1.1.94). Catalysed by glycerol-3-phosphate dehydrogenase (NAD(P)+): FXN65_10205.
* sn-Glycerol 3-phosphate <=> Glycerone phosphate. sn-Glycerol 3-phosphate + NADP+ <=> Glycerone phosphate + NADPH + H+ (R00844, EC 1.1.1.94). Catalysed by glycerol-3-phosphate dehydrogenase (NAD(P)+): FXN65_10205.
* sn-Glycerol 3-phosphate <=> Glycerone phosphate. sn-Glycerol 3-phosphate + FAD <=> Glycerone phosphate + FADH2 (R00848, EC 1.1.5.3). Catalysed by glycerol-3-phosphate dehydrogenase: FXN65_09750, FXN65_20950.
* sn-Glycerol 3-phosphate <=> 1-Acyl-sn-glycerol 3-phosphate. sn-Glycerol 3-phosphate + Acyl-CoA <=> 1-Acyl-sn-glycerol 3-phosphate + CoA (R00851, EC 2.3.1.15). Catalysed by glycerol-3-phosphate O-acyltransferase: plsB (FXN65_22045).
* sn-Glycerol 3-phosphate <=> 1-Acyl-sn-glycerol 3-phosphate. Acyl phosphate + sn-Glycerol 3-phosphate <=> 1-Acyl-sn-glycerol 3-phosphate + Orthophosphate (R12241, EC 2.3.1.275). Catalysed by acyl phosphate:glycerol-3-phosphate acyltransferase: plsY (FXN65_02550).
* D-Ribulose 5-phosphate <=> D-Xylulose 5-phosphate (R01529, EC 5.1.3.1). Catalysed by ribulose-phosphate 3-epimerase: FXN65_02675.
* 2-Polyprenyl-6-methoxyphenol <=> 2-Polyprenyl-6-methoxy-1,4-benzoquinone. 2-Polyprenyl-6-methoxyphenol + Oxygen <=> 2-Polyprenyl-6-methoxy-1,4-benzoquinone + H2O (R08773, EC 1.14.13.-). Catalysed by 2-octaprenyl-6-methoxyphenol hydroxylase: ubiH.
* 2-Polyprenyl-6-methoxy-1,4-benzoquinone <=> 2-Polyprenyl-3-methyl-6-methoxy-1,4-benzoquinone. 2-Polyprenyl-6-methoxy-1,4-benzoquinone + S-Adenosyl-L-methionine <=> 2-Polyprenyl-3-methyl-6-methoxy-1,4-benzoquinone + S-Adenosyl-L-homocysteine (R08774). Catalysed by demethylmenaquinone methyltransferase / 2-methoxy-6-polyprenyl-1,4-benzoquinol methylase: ubiE.
* 2-Polyprenyl-3-methyl-6-methoxy-1,4-benzoquinone <=> 2-Polyprenyl-3-methyl-5-hydroxy-6-methoxy-1,4-benzoquinone. 2-Polyprenyl-3-methyl-6-methoxy-1,4-benzoquinone + Reduced acceptor + Oxygen <=> 2-Polyprenyl-3-methyl-5-hydroxy-6-methoxy-1,4-benzoquinone + Acceptor + H2O (R08775, EC 1.14.13.-). Catalysed by 3-demethoxyubiquinol 3-hydroxylase: coq7.
* D-Fructose 6-phosphate <=> D-Fructose 1,6-bisphosphate. ATP + D-Fructose 6-phosphate <=> ADP + D-Fructose 1,6-bisphosphate (R00756, EC 2.7.1.11). Catalysed by 6-phosphofructokinase 2: FXN65_13940.
* D-Fructose 1,6-bisphosphate <=> Glycerone phosphate + D-Glyceraldehyde 3-phosphate (R01068, EC 4.1.2.13). Catalysed by fructose-bisphosphate aldolase, class II: fba (FXN65_01790).
* D-Glyceraldehyde 3-phosphate <=> Glycerone phosphate (R01015, EC 5.3.1.1). Catalysed by triosephosphate isomerase (TIM): FXN65_23765.
* D-Glyceraldehyde 3-phosphate <=> 3-Phospho-D-glyceroyl phosphate. D-Glyceraldehyde 3-phosphate + Orthophosphate + NAD+ <=> 3-Phospho-D-glyceroyl phosphate + NADH + H+ (R01061, EC 1.2.1.12). Catalysed by glyceraldehyde 3-phosphate dehydrogenase (phosphorylating): gap (FXN65_07135), FXN65_09885.
* D-Glyceraldehyde 3-phosphate + D-Fructose 6-phosphate <=> D-Erythrose 4-phosphate + D-Xylulose 5-phosphate. D-Fructose 6-phosphate + D-Glyceraldehyde 3-phosphate <=> D-Erythrose 4-phosphate + D-Xylulose 5-phosphate (R01067, EC 2.2.1.1). Catalysed by transketolase: tkt (FXN65_01765).
* D-Glyceraldehyde 3-phosphate + Sedoheptulose 7-phosphate <=> D-Xylulose 5-phosphate + D-Ribose 5-phosphate. Sedoheptulose 7-phosphate + D-Glyceraldehyde 3-phosphate <=> D-Ribose 5-phosphate + D-Xylulose 5-phosphate (R01641, EC 2.2.1.1). Catalysed by transketolase: tkt.
* D-Ribose 5-phosphate <=> 5-Phospho-alpha-D-ribose 1-diphosphate. ATP + D-Ribose 5-phosphate <=> AMP + 5-Phospho-alpha-D-ribose 1-diphosphate (R01049, EC 2.7.6.1). Catalysed by ribose-phosphate pyrophosphokinase: FXN65_14080, FXN65_23285.
* D-Ribose 5-phosphate <=> D-Ribulose 5-phosphate (R01056, EC 5.3.1.6). Catalysed by ribose 5-phosphate isomerase A: rpiA (FXN65_01565).
* D-Glyceraldehyde 3-phosphate + Sedoheptulose 7-phosphate <=> D-Erythrose 4-phosphate + D-Fructose 6-phosphate. Sedoheptulose 7-phosphate + D-Glyceraldehyde 3-phosphate <=> D-Erythrose 4-phosphate + D-Fructose 6-phosphate (R08575, EC 2.2.1.2). Catalysed by transaldolase: tal (FXN65_10450).
* D-Fructose 6-phosphate <=> D-Fructose 1,6-bisphosphate. D-Fructose 1,6-bisphosphate + H2O <=> D-Fructose 6-phosphate + Orthophosphate (R00762, EC 3.1.3.11). Catalysed by fructose-1,6-bisphosphatase I: FXN65_26090.
* L-2-Aminoadipate <=> 2-Oxoadipate. L-2-Aminoadipate + 2-Oxoglutarate <=> 2-Oxoadipate + L-Glutamate (R01939, EC 2.6.1.39). Catalysed by 2-aminoadipate transaminase: FXN65_18370.
* 2-Oxoadipate <=> Glutaryl-CoA. 2-Oxoadipate + CoA + NAD+ <=> Glutaryl-CoA + CO2 + NADH + H+ (R01933, EC 1.2.1.-). Catalysed by dihydrolipoyl dehydrogenase: lpdA; 2-oxoglutarate dehydrogenase E2 component (dihydrolipoamide succinyltransferase): odhB.
* Glutaryl-CoA <=> Crotonoyl-CoA. Glutaryl-CoA + Electron-transferring flavoprotein <=> Crotonoyl-CoA + Reduced electron-transferring flavoprotein + CO2 (R02488, EC 1.3.8.6). Catalysed by glutaryl-CoA dehydrogenase: FXN65_00680.
* Indole <=> L-Tryptophan. L-Serine + Indole <=> L-Tryptophan + H2O (R00674, EC 4.2.1.20). Catalysed by tryptophan synthase alpha chain: FXN65_00235; tryptophan synthase beta chain: trpB.
* S-Adenosyl-L-methionine <=> S-Adenosylmethioninamine. S-Adenosyl-L-methionine + H+ <=> S-Adenosylmethioninamine + CO2 (R00178, EC 4.1.1.50). Catalysed by S-adenosylmethionine decarboxylase: speD (FXN65_02715).
* Urea <=> Urea-1-carboxylate. ATP + Urea + HCO3- <=> ADP + Orthophosphate + Urea-1-carboxylate (R00774, EC 6.3.4.6). Catalysed by urea/guanidine carboxylase: uca (FXN65_17390).
* Urea-1-carboxylate <=> CO2. Urea-1-carboxylate + H2O <=> 2 CO2 + 2 Ammonia (R00005, EC 3.5.1.54). Catalysed by allophanate hydrolase: atzF (FXN65_17395).
* L-Arginine <=> L-Citrulline. L-Arginine + H2O <=> L-Citrulline + Ammonia (R00552, EC 3.5.3.6). Catalysed by arginine deiminase: arcA (FXN65_26470).
* L-Arginine <=> Agmatine. L-Arginine <=> Agmatine + CO2 (R00566, EC 4.1.1.19). Catalysed by arginine decarboxylase: FXN65_17940; arginine decarboxylase: speA (FXN65_24910).
* Agmatine <=> Putrescine. Agmatine + H2O <=> Putrescine + Urea (R01157, EC 3.5.3.11). Catalysed by agmatinase: speB (FXN65_02430), speB (FXN65_20975).
* Agmatine <=> N-Carbamoylputrescine. Agmatine + H2O <=> N-Carbamoylputrescine + Ammonia (R01416, EC 3.5.3.12). Catalysed by agmatine deiminase: aguA (FXN65_01070), FXN65_14545, FXN65_14560.
* Prephenate <=> 3-(4-Hydroxyphenyl)pyruvate. Prephenate + NAD+ <=> 3-(4-Hydroxyphenyl)pyruvate + CO2 + NADH + H+ (R01728, EC 1.3.1.12). Catalysed by cyclohexadieny/prephenate dehydrogenase / 3-phosphoshikimate 1-carboxyvinyltransferase: FXN65_08815.
* Isocitrate <=> Oxalosuccinate. Isocitrate + NADP+ <=> Oxalosuccinate + NADPH + H+ (R01899, EC 1.1.1.42). Catalysed by isocitrate dehydrogenase: FXN65_15630, FXN65_15635.
* Oxalosuccinate <=> 2-Oxoglutarate. Oxalosuccinate <=> 2-Oxoglutarate + CO2 (R00268, EC 1.1.1.42). Catalysed by isocitrate dehydrogenase: FXN65_15630, FXN65_15635.
* (S)-Malate <=> Oxaloacetate. (S)-Malate + Quinone <=> Oxaloacetate + Hydroquinone (R00361, EC 1.1.5.4). Catalysed by malate dehydrogenase (quinone): FXN65_12125, mqo (FXN65_23155).
* (S)-Malate <=> Fumarate. (S)-Malate <=> Fumarate + H2O (R01082, EC 4.2.1.2). Catalysed by fumarate hydratase, class I: FXN65_22485; fumarate hydratase, class II: FXN65_06235.
* D-Glucose 1-phosphate <=> alpha-D-Glucose 6-phosphate (R00959, EC 5.4.2.2). Catalysed by phosphomannomutase / phosphoglucomutase: FXN65_27165.
* alpha-D-Glucose 6-phosphate <=> beta-D-Glucose 6-phosphate (R02739, EC 5.1.3.15, 5.3.1.9). Catalysed by glucose-6-phosphate 1-epimerase: FXN65_27405; glucose-6-phosphate isomerase: FXN65_23645.
* beta-D-Glucose 6-phosphate <=> D-Glucono-1,5-lactone 6-phosphate. beta-D-Glucose 6-phosphate + NADP+ <=> D-Glucono-1,5-lactone 6-phosphate + NADPH + H+ (R02736, EC 1.1.1.363, 1.1.1.49). Catalysed by glucose-6-phosphate 1-dehydrogenase: zwf (FXN65_06620), FXN65_27520.
* D-Glucono-1,5-lactone 6-phosphate <=> 6-Phospho-D-gluconate. D-Glucono-1,5-lactone 6-phosphate + H2O <=> 6-Phospho-D-gluconate (R02035, EC 3.1.1.31). Catalysed by 6-phosphogluconolactonase: pgl (FXN65_06625).
* beta-D-Glucose 6-phosphate <=> D-Glucono-1,5-lactone 6-phosphate. beta-D-Glucose 6-phosphate + NAD+ <=> D-Glucono-1,5-lactone 6-phosphate + NADH + H+ (R10907, EC 1.1.1.363). Catalysed by glucose-6-phosphate 1-dehydrogenase: zwf, FXN65_27520.
* alpha-D-Glucose 6-phosphate <=> beta-D-Fructose 6-phosphate (R02740, EC 5.3.1.9). Catalysed by glucose-6-phosphate isomerase: FXN65_23645.
* alpha-D-Glucose 6-phosphate <=> D-Fructose 6-phosphate (R13199, EC 5.3.1.9). Catalysed by glucose-6-phosphate isomerase: FXN65_23645.
* D-Glucose 1-phosphate <=> D-Glucose 6-phosphate (R08639, EC 5.4.2.2). Catalysed by phosphomannomutase / phosphoglucomutase: FXN65_27165.
* D-Glucose 6-phosphate <=> D-Glucose. ATP + D-Glucose <=> ADP + D-Glucose 6-phosphate (R00299, EC 2.7.1.2). Catalysed by glucokinase: FXN65_06570.
* D-Gluconic acid <=> 6-Phospho-D-gluconate. ATP + D-Gluconic acid <=> ADP + 6-Phospho-D-gluconate (R01737, EC 2.7.1.12). Catalysed by gluconokinase: FXN65_11410.
* D-Glucose 6-phosphate <=> D-Fructose 6-phosphate (R00771, EC 5.3.1.9). Catalysed by glucose-6-phosphate isomerase: FXN65_23645.
* 1D-myo-Inositol 3-phosphate <=> myo-Inositol. 1D-myo-Inositol 3-phosphate + H2O <=> myo-Inositol + Orthophosphate (R01187, EC 3.1.3.25). Catalysed by myo-inositol-1(or 4)-monophosphatase: FXN65_05275.
* L-Homoserine <=> O-Succinyl-L-homoserine. Succinyl-CoA + L-Homoserine <=> CoA + O-Succinyl-L-homoserine (R01777, EC 2.3.1.46). Catalysed by homoserine O-acetyltransferase/O-succinyltransferase: FXN65_01390.
* O-Succinyl-L-homoserine <=> Succinate + L-Cystathionine. O-Succinyl-L-homoserine + L-Cysteine <=> L-Cystathionine + Succinate (R03260, EC 2.5.1.48). Catalysed by cystathionine gamma-synthase: FXN65_00965.
* Succinate <=> Succinyl-CoA. ATP + Succinate + CoA <=> ADP + Orthophosphate + Succinyl-CoA (R00405, EC 6.2.1.5). Catalysed by succinyl-CoA synthetase alpha subunit: sucD (FXN65_10095); succinyl-CoA synthetase beta subunit: sucC (FXN65_10090).
* Succinate <=> Fumarate. Quinone + Succinate <=> Hydroquinone + Fumarate (R02164, EC 1.3.5.1). Catalysed by succinate dehydrogenase flavoprotein subunit: FXN65_10065; succinate dehydrogenase iron-sulfur subunit: FXN65_10070; succinate dehydrogenase cytochrome b subunit: sdhC (FXN65_10055); succinate dehydrogenase membrane anchor subunit: sdhD (FXN65_10060).
* Succinate <=> Succinyl-CoA. Succinyl-CoA + Acetate <=> Acetyl-CoA + Succinate (R10343, EC 2.8.3.18). Catalysed by succinyl-CoA:acetate CoA-transferase: FXN65_00640.
* L-Threonine <=> Glycine. L-Threonine <=> Glycine + Acetaldehyde (R00751, EC 4.1.2.48). Catalysed by threonine aldolase: FXN65_02075, ltaE (FXN65_20660).
* L-Threonine <=> 2-Oxobutanoate. L-Threonine <=> 2-Oxobutanoate + Ammonia (R00996, EC 4.3.1.19). Catalysed by threonine dehydratase: eutB, ilvA, FXN65_20410.
* beta-Citronellol <=> (R)-(+)-Citronellal. beta-Citronellol + NAD+ <=> (R)-(+)-Citronellal + NADH + H+ (R10125, EC 1.1.1.-). Catalysed by citronellol/citronellal dehydrogenase: FXN65_18450; citronellol/citronellal dehydrogenase: FXN65_18475.
* Penicillin <=> 6-Aminopenicillanate. Penicillin + H2O <=> Carboxylate + 6-Aminopenicillanate (R02170, EC 3.5.1.11). Catalysed by penicillin G amidase: FXN65_01445.
* Fe-coproporphyrin III <=> Coproporphyrin III. Fe-coproporphyrin III + 2 H+ <=> Coproporphyrin III + Fe2+ (R11329, EC 4.99.1.9). Catalysed by protoporphyrin/coproporphyrin ferrochelatase: FXN65_23200.
* Aminofructose 6-phosphate <=> Iminoerythrose 4-phosphate. Aminofructose 6-phosphate + D-Ribose 5-phosphate <=> Iminoerythrose 4-phosphate + Sedoheptulose 7-phosphate (R06590, EC 2.2.1.1). Catalysed by transketolase: tkt.
* AMP <=> ADP. ATP + AMP <=> 2 ADP (R00127, EC 2.7.4.3). Catalysed by adenylate kinase: FXN65_22120.
* IMP <=> 1-(5'-Phosphoribosyl)-5-formamido-4-imidazolecarboxamide. IMP + H2O <=> 1-(5'-Phosphoribosyl)-5-formamido-4-imidazolecarboxamide (R01127, EC 3.5.4.10). Catalysed by phosphoribosylaminoimidazolecarboxamide formyltransferase / IMP cyclohydrolase: purH (FXN65_24980).
* IMP <=> Xanthosine 5'-phosphate. IMP + NAD+ + H2O <=> Xanthosine 5'-phosphate + NADH + H+ (R01130, EC 1.1.1.205). Catalysed by IMP dehydrogenase: guaB (FXN65_05415).
* Xanthosine 5'-phosphate <=> Xanthine. Xanthosine 5'-phosphate + Diphosphate <=> Xanthine + 5-Phospho-alpha-D-ribose 1-diphosphate (R02142, EC 2.4.2.22, 2.4.2.8). Catalysed by hypoxanthine phosphoribosyltransferase: FXN65_23180; xanthine phosphoribosyltransferase: FXN65_27075.
* Xanthosine 5'-phosphate <=> Xanthosine. Xanthosine 5'-phosphate + H2O <=> Xanthosine + Orthophosphate (R02719, EC 3.1.3.5). Catalysed by 5'-nucleotidase: FXN65_16585; 5'/3'-nucleotidase: FXN65_05770, surE (FXN65_21805).
* Xanthosine <=> Xanthine. Xanthosine + Orthophosphate <=> Xanthine + alpha-D-Ribose 1-phosphate (R02297, EC 2.4.2.1). Catalysed by purine/pyrimidine-nucleoside phosphorylase: FXN65_10015.
* L-Asparagine <=> L-Aspartate. L-Asparagine + H2O <=> L-Aspartate + Ammonia (R00485, EC 3.5.1.1). Catalysed by L-asparaginase: FXN65_00720, FXN65_27475.
* Sulfate <=> Adenylyl sulfate. ATP + Sulfate <=> Diphosphate + Adenylyl sulfate (R00529, EC 2.7.7.4). Catalysed by bifunctional enzyme CysN/CysC: cysN (FXN65_04860), cysN (FXN65_21105); sulfate adenylyltransferase subunit 2: cysD (FXN65_04855), cysD (FXN65_21100).
* L-Asparagine <=> L-Aspartate. ATP + L-Aspartate + L-Glutamine + H2O <=> AMP + Diphosphate + L-Asparagine + L-Glutamate (R00578, EC 6.3.5.4). Catalysed by asparagine synthase (glutamine-hydrolysing): FXN65_06195.
* N-Acetylornithine <=> L-Ornithine. N-Acetylornithine + H2O <=> Acetate + L-Ornithine (R00669, EC 3.5.1.16). Catalysed by acetylornithine deacetylase: argE (FXN65_09095), argE (FXN65_20335), argE (FXN65_26630).
* Ethanol <=> Acetaldehyde. Ethanol + NADP+ <=> Acetaldehyde + NADPH + H+ (R00746, EC 1.1.1.2). Catalysed by alcohol dehydrogenase (NADP+): FXN65_13050.
* Ethanol <=> Acetaldehyde. Ethanol + NAD+ <=> Acetaldehyde + NADH + H+ (R00754, EC 1.1.1.1). Catalysed by S-(hydroxymethyl)glutathione dehydrogenase / alcohol dehydrogenase: FXN65_21825; alcohol dehydrogenase, propanol-preferring: adhP (FXN65_27430).
* 5-Phosphoribosylamine <=> 5-Phospho-alpha-D-ribose 1-diphosphate. 5-Phosphoribosylamine + Diphosphate + L-Glutamate <=> L-Glutamine + 5-Phospho-alpha-D-ribose 1-diphosphate + H2O (R01072, EC 2.4.2.14). Catalysed by amidophosphoribosyltransferase: purF (FXN65_09365).
* L-Leucine <=> 4-Methyl-2-oxopentanoate. L-Leucine + H2O + NAD+ <=> 4-Methyl-2-oxopentanoate + Ammonia + NADH + H+ (R01088, EC 1.4.1.9). Catalysed by leucine dehydrogenase: FXN65_20595, FXN65_22810.
* L-Leucine <=> 4-Methyl-2-oxopentanoate. L-Leucine + 2-Oxoglutarate <=> 4-Methyl-2-oxopentanoate + L-Glutamate (R01090, EC 2.6.1.42). Catalysed by branched-chain amino acid aminotransferase: FXN65_25665.
* Butanoyl-CoA <=> Crotonoyl-CoA. Butanoyl-CoA + FAD <=> FADH2 + Crotonoyl-CoA (R01175, EC 1.3.8.1, 1.3.8.7). Catalysed by butyryl-CoA dehydrogenase: FXN65_11835; acyl-CoA dehydrogenase: FXN65_08180, FXN65_11850, FXN65_13730, FXN65_18880, FXN65_25580.
* beta-D-Glucose <=> beta-D-Glucose 6-phosphate. ATP + beta-D-Glucose <=> ADP + beta-D-Glucose 6-phosphate (R01600, EC 2.7.1.2). Catalysed by glucokinase: FXN65_06570.
* Apo-[acyl-carrier protein] <=> Acyl-carrier protein. CoA + Apo-[acyl-carrier protein] <=> Adenosine 3',5'-bisphosphate + Acyl-carrier protein (R01625, EC 2.7.8.7). Catalysed by enterobactin synthetase component D / holo-[acyl-carrier protein] synthase: FXN65_19680.
* alpha-D-Glucose <=> alpha-D-Glucose 6-phosphate. ATP + alpha-D-Glucose <=> ADP + alpha-D-Glucose 6-phosphate (R01786, EC 2.7.1.2). Catalysed by glucokinase: FXN65_06570.
* Homoisocitrate <=> 2-Oxoadipate. Homoisocitrate + NAD+ <=> 2-Oxoadipate + CO2 + NADH + H+ (R01934, EC 1.1.1.87). Catalysed by homoisocitrate dehydrogenase: FXN65_23330.
* (S)-3-Hydroxybutanoyl-CoA <=> Acetoacetyl-CoA. (S)-3-Hydroxybutanoyl-CoA + NAD+ <=> Acetoacetyl-CoA + NADH + H+ (R01975, EC 1.1.1.35). Catalysed by 3-hydroxyacyl-CoA dehydrogenase / enoyl-CoA hydratase / 3-hydroxybutyryl-CoA epimerase: FXN65_17080; 3-hydroxyacyl-CoA dehydrogenase / enoyl-CoA hydratase / 3-hydroxybutyryl-CoA epimerase / enoyl-CoA isomerase: fadB (FXN65_09810).
* N-Acetylornithine <=> N-Acetyl-L-glutamate 5-semialdehyde. N-Acetylornithine + 2-Oxoglutarate <=> N-Acetyl-L-glutamate 5-semialdehyde + L-Glutamate (R02283, EC 2.6.1.11). Catalysed by acetylornithine/N-succinyldiaminopimelate aminotransferase: FXN65_02345.
* (S)-3-Hydroxybutanoyl-CoA <=> Crotonoyl-CoA. (S)-3-Hydroxybutanoyl-CoA <=> Crotonoyl-CoA + H2O (R03026, EC 4.2.1.17). Catalysed by enoyl-CoA hydratase: FXN65_11715, FXN65_11840, FXN65_16310; 3-hydroxyacyl-CoA dehydrogenase / enoyl-CoA hydratase / 3-hydroxybutyryl-CoA epimerase: FXN65_17080; 3-hydroxyacyl-CoA dehydrogenase / enoyl-CoA hydratase / 3-hydroxybutyryl-CoA epimerase / enoyl-CoA isomerase: fadB.
* (S)-2-Methylbutanoyl-CoA <=> 2-Methylbut-2-enoyl-CoA. (S)-2-Methylbutanoyl-CoA + Acceptor <=> 2-Methylbut-2-enoyl-CoA + Reduced acceptor (R03172, EC 1.3.8.1, 1.3.8.7). Catalysed by butyryl-CoA dehydrogenase: FXN65_11835; acyl-CoA dehydrogenase: FXN65_08180, FXN65_11850, FXN65_13730, FXN65_18880, FXN65_25580.
* Links (S)-2-Methylbutanoyl-CoA and CoA. (S)-2-Methylbutanoyl-CoA + Enzyme N6-(dihydrolipoyl)lysine <=> CoA + [Dihydrolipoyllysine-residue (2-methylpropanoyl)transferase] S-(2-methylbutanoyl)dihydrolipoyllysine (R03174, EC 2.3.1.168). Catalysed by 2-oxoisovalerate dehydrogenase E2 component (dihydrolipoyl transacylase): FXN65_22795.
* 5-Phosphoribosylamine <=> 5'-Phosphoribosylglycinamide. ATP + 5-Phosphoribosylamine + Glycine <=> ADP + Orthophosphate + 5'-Phosphoribosylglycinamide (R04144, EC 6.3.4.13). Catalysed by phosphoribosylamine---glycine ligase: purD (FXN65_24985).
* 5'-Phosphoribosylglycinamide <=> 5'-Phosphoribosyl-N-formylglycinamide. 10-Formyltetrahydrofolate + 5'-Phosphoribosylglycinamide <=> Tetrahydrofolate + 5'-Phosphoribosyl-N-formylglycinamide (R04325, EC 2.1.2.2). Catalysed by phosphoribosylglycinamide formyltransferase 1: purN (FXN65_21580).
* 5'-Phosphoribosyl-N-formylglycinamide <=> 2-(Formamido)-N1-(5'-phosphoribosyl)acetamidine. ATP + 5'-Phosphoribosyl-N-formylglycinamide + L-Glutamine + H2O <=> ADP + Orthophosphate + 2-(Formamido)-N1-(5'-phosphoribosyl)acetamidine + L-Glutamate (R04463, EC 6.3.5.3). Catalysed by phosphoribosylformylglycinamidine synthase: purL (FXN65_05450).
* 2-(Formamido)-N1-(5'-phosphoribosyl)acetamidine <=> Aminoimidazole ribotide. ATP + 2-(Formamido)-N1-(5'-phosphoribosyl)acetamidine <=> ADP + Orthophosphate + Aminoimidazole ribotide (R04208, EC 6.3.3.1). Catalysed by phosphoribosylformylglycinamidine cyclo-ligase: purM (FXN65_21575).
* Aminoimidazole ribotide <=> 5-Carboxyamino-1-(5-phospho-D-ribosyl)imidazole. ATP + Aminoimidazole ribotide + HCO3- <=> ADP + Orthophosphate + 5-Carboxyamino-1-(5-phospho-D-ribosyl)imidazole (R07404, EC 6.3.4.18). Catalysed by 5-(carboxyamino)imidazole ribonucleotide synthase: FXN65_27420.
* 5-Carboxyamino-1-(5-phospho-D-ribosyl)imidazole <=> 1-(5-Phospho-D-ribosyl)-5-amino-4-imidazolecarboxylate (R07405, EC 5.4.99.18). Catalysed by 5-(carboxyamino)imidazole ribonucleotide mutase: purE (FXN65_27425).
* 1-(5-Phospho-D-ribosyl)-5-amino-4-imidazolecarboxylate <=> 1-(5'-Phosphoribosyl)-5-amino-4-(N-succinocarboxamide)-imidazole. ATP + 1-(5-Phospho-D-ribosyl)-5-amino-4-imidazolecarboxylate + L-Aspartate <=> ADP + Orthophosphate + 1-(5'-Phosphoribosyl)-5-amino-4-(N-succinocarboxamide)-imidazole (R04591, EC 6.3.2.6). Catalysed by phosphoribosylaminoimidazole-succinocarboxamide synthase: FXN65_21320.
* 1-(5'-Phosphoribosyl)-5-amino-4-(N-succinocarboxamide)-imidazole <=> 1-(5'-Phosphoribosyl)-5-amino-4-imidazolecarboxamide. 1-(5'-Phosphoribosyl)-5-amino-4-(N-succinocarboxamide)-imidazole <=> Fumarate + 1-(5'-Phosphoribosyl)-5-amino-4-imidazolecarboxamide (R04559, EC 4.3.2.2). Catalysed by adenylosuccinate lyase: purB (FXN65_15660).
* 1-(5'-Phosphoribosyl)-5-amino-4-imidazolecarboxamide <=> 1-(5'-Phosphoribosyl)-5-formamido-4-imidazolecarboxamide. 10-Formyltetrahydrofolate + 1-(5'-Phosphoribosyl)-5-amino-4-imidazolecarboxamide <=> Tetrahydrofolate + 1-(5'-Phosphoribosyl)-5-formamido-4-imidazolecarboxamide (R04560, EC 2.1.2.3). Catalysed by phosphoribosylaminoimidazolecarboxamide formyltransferase / IMP cyclohydrolase: purH.
* 5'-Phosphoribosylglycinamide <=> 5'-Phosphoribosyl-N-formylglycinamide. Formate + ATP + 5'-Phosphoribosylglycinamide <=> ADP + Orthophosphate + 5'-Phosphoribosyl-N-formylglycinamide (R06974, EC 6.3.1.21). Catalysed by phosphoribosylglycinamide formyltransferase 2: purT (FXN65_22410).
* (2S,3S)-3-Hydroxy-2-methylbutanoyl-CoA <=> 2-Methylacetoacetyl-CoA. (2S,3S)-3-Hydroxy-2-methylbutanoyl-CoA + NAD+ <=> 2-Methylacetoacetyl-CoA + NADH + H+ (R04203, EC 1.1.1.35). Catalysed by 3-hydroxyacyl-CoA dehydrogenase / enoyl-CoA hydratase / 3-hydroxybutyryl-CoA epimerase: FXN65_17080; 3-hydroxyacyl-CoA dehydrogenase / enoyl-CoA hydratase / 3-hydroxybutyryl-CoA epimerase / enoyl-CoA isomerase: fadB.
* (2S,3S)-3-Hydroxy-2-methylbutanoyl-CoA <=> 2-Methylbut-2-enoyl-CoA. (2S,3S)-3-Hydroxy-2-methylbutanoyl-CoA <=> 2-Methylbut-2-enoyl-CoA + H2O (R04204, EC 4.2.1.17). Catalysed by enoyl-CoA hydratase: FXN65_11715, FXN65_11840, FXN65_16310; 3-hydroxyacyl-CoA dehydrogenase / enoyl-CoA hydratase / 3-hydroxybutyryl-CoA epimerase: FXN65_17080; 3-hydroxyacyl-CoA dehydrogenase / enoyl-CoA hydratase / 3-hydroxybutyryl-CoA epimerase / enoyl-CoA isomerase: fadB.
* 2-Octaprenyl-6-methoxy-1,4-benzoquinone <=> 2-Octaprenyl-3-methyl-6-methoxy-1,4-benzoquinone. 2-Octaprenyl-6-methoxy-1,4-benzoquinone + S-Adenosyl-L-methionine <=> 2-Octaprenyl-3-methyl-6-methoxy-1,4-benzoquinone + S-Adenosyl-L-homocysteine (R04990). Catalysed by demethylmenaquinone methyltransferase / 2-methoxy-6-polyprenyl-1,4-benzoquinol methylase: ubiE.
* Ethanol <=> Acetaldehyde. Ethanol + 2 Ferricytochrome c <=> 2 Ferrocytochrome c + Acetaldehyde + 2 H+ (R05198, EC 1.1.2.8). Catalysed by alcohol dehydrogenase (cytochrome c): FXN65_12380, FXN65_12410.
* 2-Octaprenyl-3-methyl-5-hydroxy-6-methoxy-1,4-benzoquinone <=> Ubiquinone-8. 2-Octaprenyl-3-methyl-5-hydroxy-6-methoxy-1,4-benzoquinone + S-Adenosyl-L-methionine <=> Ubiquinone-8 + S-Adenosyl-L-homocysteine (R05614, EC 2.1.1.64). Catalysed by 2-polyprenyl-6-hydroxyphenyl methylase / 3-demethylubiquinone-9 3-methyltransferase: ubiG.
* UDP-glucose <=> D-Glucose 1-phosphate. UTP + D-Glucose 1-phosphate <=> Diphosphate + UDP-glucose (R00289, EC 2.7.7.9). Catalysed by UTP--glucose-1-phosphate uridylyltransferase: galU (FXN65_15130).
* (S)-3-Methyl-2-oxopentanoic acid + Enzyme N6-(lipoyl)lysine <=> [Dihydrolipoyllysine-residue (2-methylpropanoyl)transferase] S-(2-methylbutanoyl)dihydrolipoyllysine + CO2 (R04225, EC 1.2.4.4). Catalysed by 2-oxoisovalerate dehydrogenase E1 component subunit alpha: pdhA (FXN65_22805); 2-oxoisovalerate dehydrogenase E1 component subunit beta: FXN65_22800.
* Enzyme N6-(dihydrolipoyl)lysine + NAD+ <=> Enzyme N6-(lipoyl)lysine + NADH + H+ (R07618, EC 1.8.1.4). Catalysed by dihydrolipoyl dehydrogenase: lpdA.

Other genes on the map:
* FXN65_20085: homospermidine synthase [K00808; EC 2.5.1.44]
* glpE (FXN65_02590): thiosulfate sulfurtransferase GlpE [K02439; EC 2.8.1.1]
* FXN65_14370: sulfurtransferase [K02439; EC 2.8.1.1]
* plsX (FXN65_18625): phosphate acyltransferase PlsX [K03621; EC 2.3.1.274]
* FXN65_11495: NADPH-dependent L-lysine N(6)-monooxygenase [K10531; EC 1.14.13.195, 1.14.13.196]
* aguB (FXN65_01075): N-carbamoylputrescine amidase [K12251; EC 3.5.1.53]
* aguB (FXN65_14555): N-carbamoylputrescine amidase [K12251; EC 3.5.1.53]
* FXN65_08835: peptidase C45 [K19200]
* FXN65_17300: SCP2 domain-containing protein [K24843]

The pathway described above: Biosynthesis of secondary metabolites - Metapseudomonas lalkuanensis
KEGG pathway plal01110

Modules complete in this genome:
* Valine/isoleucine biosynthesis, pyruvate => valine / 2-oxobutanoate => isoleucine (M00019)
* Cysteine biosynthesis, serine => cysteine (M00021)
* Shikimate pathway, phosphoenolpyruvate + erythrose-4P => chorismate (M00022)
* Tryptophan biosynthesis, chorismate => tryptophan (M00023)
* Phenylalanine biosynthesis, chorismate => phenylpyruvate => phenylalanine (M00024)
* Riboflavin biosynthesis, plants and bacteria, GTP => riboflavin/FMN/FAD (M00125)
* Histidine biosynthesis, PRPP => histidine (M00026)
* Tyrosine biosynthesis, chorismate => arogenate => tyrosine (M00040)
* Glyoxylate cycle (M00012)
* Ubiquinone biosynthesis, prokaryotes, chorismate (+ polyprenyl-PP) => ubiquinol (M00117)
* Pantothenate biosynthesis, valine/L-aspartate => pantothenate (M00119)
* Threonine biosynthesis, aspartate => homoserine => threonine (M00018)
* Heme biosynthesis, plants and bacteria, glutamate => heme (M00121)
* Leucine biosynthesis, 2-oxoisovalerate => 2-oxoisocaproate (M00432)
* Siroheme biosynthesis, glutamyl-tRNA => siroheme (M00846)
* dTDP-L-Rha biosynthesis, Glc-1P => dTDP-L-Rha (M00793)
* Ubiquinone biosynthesis, O2-independent, prokaryotes, chorismate (+ polyprenyl-PP) => ubiquinol (M00989)

Related pathways:
* Glycolysis / Gluconeogenesis; Citrate cycle (TCA cycle); Pentose phosphate pathway; Ascorbate and aldarate metabolism; Mycolic acid biosynthesis; Ubiquinone and other terpenoid-quinone biosynthesis; Arginine biosynthesis; Purine metabolism; Alanine, aspartate and glutamate metabolism; Glycine, serine and threonine metabolism; Monobactam biosynthesis; Cysteine and methionine metabolism; Valine, leucine and isoleucine degradation; Valine, leucine and isoleucine biosynthesis; Lysine biosynthesis; Penicillin and cephalosporin biosynthesis; Carbapenem biosynthesis; Histidine metabolism; Tryptophan metabolism; Phenylalanine, tyrosine and tryptophan biosynthesis; Novobiocin biosynthesis; Phenazine biosynthesis; Phosphonate and phosphinate metabolism; Cyanoamino acid metabolism; Starch and sucrose metabolism; Streptomycin biosynthesis; Polyketide sugar unit biosynthesis; Acarbose and validamycin biosynthesis; Glycerophospholipid metabolism; alpha-Linolenic acid metabolism; Glyoxylate and dicarboxylate metabolism; Butanoate metabolism; Riboflavin metabolism; Pantothenate and CoA biosynthesis; Porphyrin metabolism; Terpenoid backbone biosynthesis; Biosynthesis of various plant secondary metabolites; Biosynthesis of vancomycin group antibiotics
